Reactions with no subsystem in Escherichia coli EC1864
Subsystem of AGORA2 Escherichia coli EC1864, a genome-scale metabolic model of Escherichia coli EC1864, version 2.01. It holds 39 reactions and 21 genes.

1. ATP synthase (four protons for one ATP), periplasmatic (ATPS4pp)
   ADP [cytosol] + 4 H+ [periplasm] + phosphate [cytosol] => ATP [cytosol] + H2O [cytosol] + 3 H+ [cytosol]

2. cytochrome oxidase bd (ubiquinol-8: 2 protons), periplasmatic (CYTBDpp)
   2 H+ [cytosol] + 0.5 O2 [cytosol] + Ubiquinol-8 [cytosol] => H2O [cytosol] + 2 H+ [periplasm] + Ubiquinone-8 [cytosol]

3. formate dehydrogenase (quinone-8: 2 protons), periplasmatic (FDH2pp)
   Formate [cytosol] + 3 H+ [cytosol] + Ubiquinone-8 [cytosol] => CO2 [cytosol] + 2 H+ [periplasm] + Ubiquinol-8 [cytosol]

4. FMNH2-dependent monooxygenase (FDMO), EC 1.14.14.5
   Reduced FMN + Isethionic acid + O2 => FMN + glycolaldehyde + H2O + H+ + Sulfite  (cytosol)
   Genes: WP_000055981.1 or ECEC1864_RS19360

5. FMNH2-dependent monooxygenase (methanesulfonate) (FDMO2), EC 1.14.14.34, 1.14.14.5, 1.14.14.
   Reduced FMN + methanesulfonate + O2 => formaldehyde + FMN + H2O + H+ + Sulfite  (cytosol)
   Genes: ECEC1864_RS19360 or WP_000055981.1

6. FMNH2-dependent monooxygenase (ethanesulfonate) (FDMO3)
   ethanesulfonate + Reduced FMN + O2 => Acetaldehyde + FMN + H2O + H+ + Sulfite  (cytosol)
   Genes: WP_000055981.1 or ECEC1864_RS19360

7. FMNH2-dependent monooxygenase (butanesulfonate) (FDMO4), EC 1.14.14.5
   butanesulfonate + Reduced FMN + O2 => Butanal + FMN + H2O + H+ + Sulfite  (cytosol)
   Genes: ECEC1864_RS19360 or WP_000055981.1

8. FMN-dependent monooxygenase (hexanesulfonate) (FDMO5)
   Reduced FMN + hexanesulfonate + O2 => FMN + H2O + H+ + hexanal + Sulfite  (cytosol)
   Genes: ECEC1864_RS19360 or WP_000055981.1

9. FMNH2-dependent monooxygenase (sulfoacetate) (FDMO6)
   Reduced FMN + O2 + sulfoacetate => FMN + glyoxylate + H2O + H+ + Sulfite  (cytosol)
   Genes: WP_000055981.1 or ECEC1864_RS19360

10. Fe2 NAD oxidoreductase (FE2DH)
   2 Fe2+ + H+ + NAD+ <=> 2 Fe3+ + NADH  (cytosol)
   Genes: ECEC1864_RS19975

11. bio1
   0.0030965 10-Formyltetrahydrofolate + 0.0030965 2-Demethylmenaquinone 8 + 0.0030965 5-Methyltetrahydrofolate + 0.0030965 acyl carrier protein + 0.025011 Peptidoglycan polymer (n subunits) + 0.0030965 Adenosylcobalamin + 0.42793 L-alanine + 0.0030965 S-Adenosyl-L-methionine + 0.2467 L-arginine + 0.20083 L-asparagine + 0.20083 L-aspartate + 40.1102 ATP + 0.0030965 calcium(2+) + 0.0030965 Chloride + 0.010648 cardiolipin (tetraoctadecanoyl, n-C18:0) + 0.010648 cardiolipin (14-methyl-hexadecanoyl, anteiso-C17) + 0.010648 cardiolipin (15-methyl-hexadecanoyl, iso-C17) + 0.0030965 CoA + 0.0030965 Co2+ + 0.025011 core oligosaccharide lipid A + 0.084104 CTP + 0.0030965 Cu2+ + 0.076147 L-cysteine + 0.015925 dATP + 0.016117 dCTP + 0.016117 dGTP + DNA replication + 0.02504 dTDP-L-rhamnose + 0.015925 dTTP + 0.0030965 FAD + 0.0030965 Fe2+ + 0.0030965 Fe3+ + 0.21909 L-glutamine + 0.21909 L-glutamate + 0.50987 Glycine + 0.0030965 Reduced glutathione + 0.13541 GTP + 35.5403 H2O + 0.079264 L-histidine + 0.2418 L-isoleucine + 0.0030965 potassium + 0.02504 KDO(2)-lipid IV(A) with laurate + 0.37539 L-leucine + 0.28544 L-lysine + 0.1278 L-methionine + 0.0030965 magnesium + 0.0030965 Mn2+ + 0.0030965 Menaquinone 8 + 0.0030965 NAD+ + 0.0030965 NADP+ + 0.010648 phosphatidylethanolamine (dioctadecanoyl, n-C18:0) + 0.010648 Phosphatidylethanolamine (14-methyl-hexadecanoyl, anteiso-C17) + 0.010648 Phosphatidylethanolamine (15-methyl-hexadecanoyl, iso-C17) + 0.010648 Phosphatidylglycerol (dioctadecanoyl, n-C18:0) + 0.010648 Phosphatidylglycerol (14-methyl-hexadecanoyl, anteiso-C17) + 0.010648 Phosphatidylglycerol (15-methyl-hexadecanoyl, iso-C17) + 0.15452 L-phenylalanine + 0.0030965 Protoheme + 0.18435 L-proline + Protein biosynthesis + 0.0030965 Putrescine + 0.0030965 Pyridoxal 5-phosphate + 0.0030965 Ubiquinone-8 + 0.0030965 Riboflavin + RNA transcription + 0.17946 L-serine + 0.0030965 Siroheme + 0.0030965 sulfate + 0.0030965 Spermidine + 0.0030965 5,6,7,8-Tetrahydrofolate + 0.0030965 Thiamine diphosphate + 0.21107 L-threonine + 0.047202 L-tryptophan + 0.12068 L-tyrosine + 0.025011 Undecaprenyl diphosphate + 0.090832 UTP + 0.35223 L-valine + 0.0030965 Zinc => 0.025011 Peptidoglycan polymer (n-1 subunits) + 40 ADP + 0.0030965 apoprotein + Produced biomass + 0.0030965 Cobinamide + 0.0030965 5,6-Dimethylbenzimidazole + 40 H+ + 39.9969 phosphate + 0.4846 Diphosphate  (cytosol)

12. flavin reductase (NAD) (FLVRx), EC 1.5.1.36, 1.5.1.41
   H+ + NADH + Riboflavin => NAD+ + Reduced riboflavin  (cytosol)
   Genes: ECEC1864_RS21465

13. frdo (FRDO), EC 1.18.1.2
   Reduced ferredoxin + NADP+ => Oxidized ferredoxin + H+ + NADPH  (cytosol)
   Genes: WP_000796310.1 or WP_001287049.1 or ECEC1864_RS02065

14. hydrogen:ferredoxin oxidoreductase (HYD4), EC 1.12.7.2
   Reduced ferredoxin => Oxidized ferredoxin + Hydrogen  (cytosol)

15. hydrogenase (ubiquinone-8: 2 protons), periplasmatic (HYD1pp)
   Hydrogen [cytosol] + 2 H+ [cytosol] + Ubiquinone-8 [cytosol] => 2 H+ [periplasm] + Ubiquinol-8 [cytosol]

16. Hydrogenase (menaquinone8: 2 protons), periplasmatic (HYD2pp)
   Hydrogen [cytosol] + 2 H+ [cytosol] + Menaquinone 8 [cytosol] => 2 H+ [periplasm] + Menaquinol 8 [cytosol]

17. Cytochrome oxidase, proton pump (Menaquinol), periplasmatic (CYOmqpp)
   4 H+ [cytosol] + Menaquinol 8 [cytosol] + 0.5 O2 [cytosol] => H2O [cytosol] + 4 H+ [periplasm] + Menaquinone 8 [cytosol]

18. NADH dehydrogenase (menaquinone-8 & 0 protons) (NADH10), EC 1.6.5.3
   H+ + Menaquinone 8 + NADH => Menaquinol 8 + NAD+  (cytosol)
   Genes: WP_001301763.1 or ECEC1864_RS17705

19. cytochrome oxidase bd (menaquinol-8: 2 protons), periplasmatic (CYTBD2pp)
   2 H+ [cytosol] + Menaquinol 8 [cytosol] + 0.5 O2 [cytosol] => H2O [cytosol] + 2 H+ [periplasm] + Menaquinone 8 [cytosol]

20. Dimethyl sulfoxide reductase (Menaquinol 8) (DMSOR1), EC 1.8.5.3
   Dimethyl sulfoxide + Menaquinol 8 => Dimethyl sulfide + H2O + Menaquinone 8  (cytosol)
   Genes: (ECEC1864_RS19550 or ECEC1864_RS09060) and (ECEC1864_RS09065 or ECEC1864_RS19545) and (ECEC1864_RS09055 or ECEC1864_RS19555)

21. Dimethyl sulfoxide reductase (Menaquinol), periplasmatic (DMSORmqpp)
   Dimethyl sulfoxide [periplasm] + Menaquinol 8 [cytosol] => Dimethyl sulfide [periplasm] + H2O [periplasm] + Menaquinone 8 [cytosol]

22. Ammonia-forming cytochrome c nitrite reductase, periplasmic (Menaquinol), periplasmatic (NO2rPmqpp)
   2 H+ [periplasm] + 3 Menaquinol 8 [cytosol] + Nitrite [periplasm] => 2 H2O [periplasm] + 3 Menaquinone 8 [cytosol] + Ammonium [periplasm]

23. Nitrate reductase (Menaquinol-8), periplasmatic (NO3R2pp)
   2 H+ [cytosol] + Menaquinol 8 [cytosol] + Nitrate [cytosol] => H2O [cytosol] + 2 H+ [periplasm] + Menaquinone 8 [cytosol] + Nitrite [cytosol]

24. Cytochrome c nitrite reductase (NTRIR5), EC 1.7.2.2
   6 Ferricytochrome c + 2 H2O + Ammonium <=> 6 Ferrocytochrome C + 8 H+ + Nitrite  (cytosol)
   Genes: ECEC1864_RS01260

25. Respiratory nitrate reductase, periplasmic (Menaquinol), periplasmatic (NO3rPmqpp)
   Menaquinol 8 [cytosol] + Nitrate [periplasm] => H2O [periplasm] + Menaquinone 8 [cytosol] + Nitrite [periplasm]

26. Ammonia-forming cytochrome c nitrite reductase, periplasmic (Ubiquinol), periplasmatic (NO2rPuqpp)
   2 H+ [periplasm] + Nitrite [periplasm] + 3 Ubiquinol-8 [cytosol] => 2 H2O [periplasm] + Ammonium [periplasm] + 3 Ubiquinone-8 [cytosol]

27. Trimethylamine N-oxide reductase (menaquinol 8) (TMAOR1), EC 1.6.6.9
   H+ + Menaquinol 8 + Trimethylamine N-oxide => H2O + Menaquinone 8 + trimethylamine  (cytosol)
   Genes: (ECEC1864_RS19555 or ECEC1864_RS09055) and (ECEC1864_RS09065 or ECEC1864_RS19545) and (ECEC1864_RS09060 or ECEC1864_RS19550)

28. Trimethylamine N-oxide reductase menaquinol 8 (extracellular) irreversible, periplasmatic (TMAOR1epp)
   H+ [periplasm] + Menaquinol 8 [cytosol] + Trimethylamine N-oxide [periplasm] => H2O [periplasm] + Menaquinone 8 [cytosol] + trimethylamine [periplasm]

29. Trimethylamine N-oxide reductase demethylmenaquinol 8 (extracellular), periplasmatic (TMAOR2epp)
   2-Demethylmenaquinol 8 [cytosol] + H+ [periplasm] + Trimethylamine N-oxide [periplasm] <=> 2-Demethylmenaquinone 8 [cytosol] + H2O [periplasm] + trimethylamine [periplasm]

30. Hydrogenase (Demethylmenaquinone-8: 2 protons) (HYD3), EC 1.12.99.6
   2-Demethylmenaquinone 8 + Hydrogen => 2-Demethylmenaquinol 8  (cytosol)
   Genes: (ECEC1864_RS18800 or ECEC1864_RS06795) and (ECEC1864_RS18795 or ECEC1864_RS06810)

31. Dimethyl sulfoxide reductase (Demethylmenaquinol 8) (DMSOR2), EC 1.8.5.3
   2-Demethylmenaquinol 8 + Dimethyl sulfoxide => 2-Demethylmenaquinone 8 + Dimethyl sulfide + H2O  (cytosol)
   Genes: (ECEC1864_RS09055 or ECEC1864_RS19555) and (ECEC1864_RS09065 or ECEC1864_RS19545) and (ECEC1864_RS19550 or ECEC1864_RS09060)

32. NADH dehydrogenase (demethylmenaquinone-8 & 0 protons) (NADH9), EC 1.6.5.3
   2-Demethylmenaquinone 8 + H+ + NADH => 2-Demethylmenaquinol 8 + NAD+  (cytosol)
   Genes: ECEC1864_RS17705 or WP_001301763.1

33. Dimethyl sulfoxide reductase (2-demethylmenaquinone), periplasmatic (DMSORdmqpp)
   2-Demethylmenaquinol 8 [cytosol] + Dimethyl sulfoxide [periplasm] => 2-Demethylmenaquinone 8 [cytosol] + Dimethyl sulfide [periplasm] + H2O [periplasm]

34. Trimethylamine N-oxide reductase (demethylmenaquinol 8) (TMAOR2), EC 1.6.6.9
   2-Demethylmenaquinol 8 + H+ + Trimethylamine N-oxide => 2-Demethylmenaquinone 8 + H2O + trimethylamine  (cytosol)
   Genes: (ECEC1864_RS09055 or ECEC1864_RS19555) and (ECEC1864_RS19545 or ECEC1864_RS09065) and (ECEC1864_RS09060 or ECEC1864_RS19550)

35. NADH dehydrogenase (ubiquinone-8 ) (NADH5), EC 1.6.5.3
   H+ + NADH + Ubiquinone-8 => NAD+ + Ubiquinol-8  (cytosol)
   Genes: ECEC1864_RS17705 or WP_001301763.1

36. NADH dehydrogenase (ubiquinone-8 & 3.5 protons), periplasmatic (NADH6pp)
   4.5 H+ [cytosol] + NADH [cytosol] + Ubiquinone-8 [cytosol] => 3.5 H+ [periplasm] + NAD+ [cytosol] + Ubiquinol-8 [cytosol]

37. Nitrate reductase (Ubiquinol-8), periplasmatic (NO3R1pp)
   2 H+ [cytosol] + Nitrate [cytosol] + Ubiquinol-8 [cytosol] => H2O [cytosol] + 2 H+ [periplasm] + Nitrite [cytosol] + Ubiquinone-8 [cytosol]

38. Respiratory nitrate reductase, periplasmic (Ubiquinol), periplasmatic (NO3rPuqpp)
   Nitrate [periplasm] + Ubiquinol-8 [cytosol] => H2O [periplasm] + Nitrite [periplasm] + Ubiquinone-8 [cytosol]

39. sn-glycerol 3-phosphate:quinone oxidoreductase (SNG3PQOR)
   Glycerol 3-phosphate + Chinone <=> Dihydroxyacetone phosphate + Hydroquinone  (cytosol)
   Genes: WP_000448121.1

Genes: ECEC1864_RS19550, ECEC1864_RS09060, ECEC1864_RS09065, ECEC1864_RS19545, ECEC1864_RS09055, ECEC1864_RS19555, WP_000055981.1, ECEC1864_RS19360, ECEC1864_RS19975, ECEC1864_RS21465, WP_000796310.1, WP_001287049.1, ECEC1864_RS02065, ECEC1864_RS18800, ECEC1864_RS06795, ECEC1864_RS18795, ECEC1864_RS06810, WP_001301763.1, ECEC1864_RS17705, ECEC1864_RS01260, WP_000448121.1